A KEGG organism pathway
Organism: Helicobacter pylori 83 (Prokaryotes > Bacteria > Campylobacterota > Helicobacter)
Derived from the reference map by orthology, which does not show that the pathway is active here.

Genes:
secD (HMPREF0462_1563): export membrane protein SecD [K03072]
secF (HMPREF0462_1564): export membrane protein SecF [K03074]
secE (HMPREF0462_1215): preprotein translocase, SecE subunit [K03073]
secG (HMPREF0462_1271): preprotein translocase, SecG subunit [K03075]
secY (HMPREF0462_1312): preprotein translocase, SecY subunit [K03076]
yajC (HMPREF0462_1562): preprotein translocase, YajC subunit [K03210]
yidC (HMPREF0462_1429): membrane protein insertase, YidC/Oxa1 family domain protein [K03217]
secA (HMPREF0462_0622): preprotein translocase, SecA subunit [K03070; EC 7.4.2.8]
ftsY (HMPREF0462_0646): signal recognition particle-docking protein FtsY [K03110]
ffh (HMPREF0462_1161): signal recognition particle protein [K03106; EC 3.6.5.4]
tatA (HMPREF0462_0376): twin arginine-targeting protein translocase, TatA/E family [K03116]
tatB (HMPREF0462_0446): twin arginine-targeting protein translocase TatB [K03117]
tatC (HMPREF0462_0445): twin arginine-targeting protein translocase TatC [K03118]
HMPREF0462_0936: outer membrane autotransporter barrel domain protein [K11028]
HMPREF0462_1400: type II/IV secretion system protein [K03196; EC 7.4.2.8]
virB11 (HMPREF0462_0896): P-type DNA transfer ATPase VirB11 [K03196; EC 7.4.2.8]

The pathway described above: Bacterial secretion system - Helicobacter pylori 83
KEGG pathway hpx03070
Class: Environmental Information Processing > Membrane transport

Gram-negative bacteria secrete a wide range of proteins whose functions include biogenesis of organelles, such as pilli and flagella, nutrient acquisition, virulence, and efflux of drugs and other toxins. Six distinct secretion systems have been shown to mediate protein export through the inner and outer membranes of Gram-negative bacteria. These pathways are highly conserved throughout the Gram-negative bacterial species. In Gram-positive bacteria, secreted proteins are commonly translocated across the single membrane by the Sec pathway or the two-arginine (Tat) pathway.
